Zm_model_april_29_anaerobic_GF_2026 (nnguyen3/Zmobilis-OptKnock): Transport, Inner Membrane (part 2 of 2)
Organism: Zymomonas mobilis subsp. mobilis ZM4 = ATCC 31821
277 reactions and 91 genes.

145. D-lactate transport via proton symport (periplasm)
   H+ [periplasm] + D-Lactate [periplasm] ⇌ H+ [cytosol] + D-Lactate [cytosol]

146. Phosphatidylglycerol transport via ABC system (n-C16:0, periplasm)
   ATP [cytosol] + Phosphatidylglycerol (dihexadecanoyl, n-C16:0) [cytosol] + H2O [cytosol] → H+ [cytosol] + ADP [cytosol] + Phosphate [cytosol] + Phosphatidylglycerol (dihexadecanoyl, n-C16:0) [periplasm]
   Genes: ZMO1_ZMO1790

147. Fructose transport via PEP:Pyr PTS (f6p generating) (periplasm)
   Phosphoenolpyruvate [cytosol] + D-Fructose [periplasm] → D-Fructose 6-phosphate [cytosol] + Pyruvate [cytosol]
   Genes: ZMO1_ZMO1651 and ZMO1_ZMO1327 and ZMO1_ZMO1326

148. Phosphatidylglycerophosphate transport via ABC system (n-C14:0, periplasm)
   ATP [cytosol] + Phosphatidylglycerophosphate (ditetradecanoyl, n-C14:0) [cytosol] + H2O [cytosol] → H+ [cytosol] + ADP [cytosol] + Phosphate [cytosol] + Phosphatidylglycerophosphate (ditetradecanoyl, n-C14:0) [periplasm]
   Genes: ZMO1_ZMO1790

149. Glucose-6-phosphate transport via phosphate antiport (periplasm)
   D-Glucose 6-phosphate [periplasm] + 2 Phosphate [cytosol] → D-Glucose 6-phosphate [cytosol] + 2 Phosphate [periplasm]

150. (S)-Propane-1,2-diol facilitated transport (periplasm)
   (S)-Propane-1,2-diol [periplasm] ⇌ (S)-Propane-1,2-diol [cytosol]

151. D-glucosamine transport via PEP:Pyr PTS (periplasm)
   Phosphoenolpyruvate [cytosol] + D-Glucosamine [periplasm] → D-Glucosamine 6-phosphate [cytosol] + Pyruvate [cytosol]
   Genes: ZMO1_ZMO1651 and ZMO1_ZMO1327 and ZMO1_ZMO1326

152. L-phenylalanine reversible transport via proton symport (periplasm)
   H+ [periplasm] + L-Phenylalanine [periplasm] ⇌ H+ [cytosol] + L-Phenylalanine [cytosol]
   Genes: ZMO1_ZMO1378 or ZMO1_ZMO1804 or ZMO1_ZMO1378 or ZMO1_ZMO1804

153. Melibiose transport in via antiport (periplasm)
   H+ [periplasm] + Melibiose [cytosol] → H+ [cytosol] + Melibiose [periplasm]
   Genes: ZMO1_ZMO1452 or ZMO1_ZMO1577

154. KDO(2)-lipid IV A transport via ABC system (periplasm)
   ATP [cytosol] + H2O [cytosol] + KDO(2)-lipid IV(A) [cytosol] → H+ [cytosol] + ADP [cytosol] + Phosphate [cytosol] + KDO(2)-lipid IV(A) [periplasm]
   Genes: ZMO1_ZMO1790

155. D-Glucosamine 6-phosphate transport via phosphate antiport (periplasm)
   2 Phosphate [cytosol] + D-Glucosamine 6-phosphate [periplasm] → D-Glucosamine 6-phosphate [cytosol] + 2 Phosphate [periplasm]

156. Phosphatidylethanolamine transport via ABC system (n-C14:1, periplasm)
   ATP [cytosol] + Phosphatidylethanolamine (ditetradec-7-enoyl, n-C14:1) [cytosol] + H2O [cytosol] → H+ [cytosol] + ADP [cytosol] + Phosphate [cytosol] + Phosphatidylethanolamine (ditetradec-7-enoyl, n-C14:1) [periplasm]
   Genes: ZMO1_ZMO1790

157. Phosphatidylethanolamine transport via ABC system (n-C16:0, periplasm)
   ATP [cytosol] + Phosphatidylethanolamine (dihexadecanoyl, n-C16:0) [cytosol] + H2O [cytosol] → H+ [cytosol] + ADP [cytosol] + Phosphate [cytosol] + Phosphatidylethanolamine (dihexadecanoyl, n-C16:0) [periplasm]
   Genes: ZMO1_ZMO1790

158. Phosphatidylethanolamine transport via ABC system (n-C16:1, periplasm)
   ATP [cytosol] + H2O [cytosol] + Phosphatidylethanolamine (dihexadec-9enoyl, n-C16:1) [cytosol] → H+ [cytosol] + ADP [cytosol] + Phosphate [cytosol] + Phosphatidylethanolamine (dihexadec-9enoyl, n-C16:1) [periplasm]
   Genes: ZMO1_ZMO1790

159. Phosphatidylglycerol transport via ABC system (n-C14:0, periplasm)
   ATP [cytosol] + H2O [cytosol] + Phosphatidylglycerol (ditetradecanoyl, n-C14:0) [cytosol] → H+ [cytosol] + ADP [cytosol] + Phosphate [cytosol] + Phosphatidylglycerol (ditetradecanoyl, n-C14:0) [periplasm]
   Genes: ZMO1_ZMO1790

160. Phosphatidylglycerol transport via ABC system (n-C14:1, periplasm)
   ATP [cytosol] + H2O [cytosol] + Phosphatidylglycerol (ditetradec-7-enoyl, n-C14:1) [cytosol] → H+ [cytosol] + Phosphatidylglycerol (ditetradec-7-enoyl, n-C14:1) [periplasm] + ADP [cytosol] + Phosphate [cytosol]
   Genes: ZMO1_ZMO1790

161. 1,2 diacylglycerol transport via flipping (periplasm to cytoplasm, n-C14:0)
   1,2-Diacyl-sn-glycerol (ditetradecanoyl, n-C14:0) [periplasm] → 1,2-Diacyl-sn-glycerol (ditetradecanoyl, n-C14:0) [cytosol]

162. Phosphatidylglycerol transport via ABC system (n-C18:0, periplasm)
   ATP [cytosol] + Phosphatidylglycerol (dioctadecanoyl, n-C18:0) [cytosol] + H2O [cytosol] → H+ [cytosol] + ADP [cytosol] + Phosphate [cytosol] + Phosphatidylglycerol (dioctadecanoyl, n-C18:0) [periplasm]
   Genes: ZMO1_ZMO1790

163. 1,2 diacylglycerol transport via flipping (periplasm to cytoplasm, n-C16:0)
   1,2-Diacyl-sn-glycerol (dihexadecanoyl, n-C16:0) [periplasm] → 1,2-Diacyl-sn-glycerol (dihexadecanoyl, n-C16:0) [cytosol]

164. Phosphatidylglycerol transport via ABC system (n-C18:1, periplasm)
   ATP [cytosol] + H2O [cytosol] + Phosphatidylglycerol (dioctadec-11-enoyl, n-C18:1) [cytosol] → H+ [cytosol] + ADP [cytosol] + Phosphate [cytosol] + Phosphatidylglycerol (dioctadec-11-enoyl, n-C18:1) [periplasm]
   Genes: ZMO1_ZMO1790

165. Phosphatidylglycerophosphate transport via ABC system (n-C14:1, periplasm)
   Phosphatidylglycerophosphate (ditetradec-7-enoyl, n-C14:1) [cytosol] + ATP [cytosol] + H2O [cytosol] → H+ [cytosol] + ADP [cytosol] + Phosphate [cytosol] + Phosphatidylglycerophosphate (ditetradec-7-enoyl, n-C14:1) [periplasm]
   Genes: ZMO1_ZMO1790

166. Phosphatidylglycerophosphate transport via ABC system (n-C16:0, periplasm)
   ATP [cytosol] + Phosphatidylglycerophosphate (dihexadecanoyl, n-C16:0) [cytosol] + H2O [cytosol] → H+ [cytosol] + Phosphatidylglycerophosphate (dihexadecanoyl, n-C16:0) [periplasm] + ADP [cytosol] + Phosphate [cytosol]
   Genes: ZMO1_ZMO1790

167. 1,2 diacylglycerol transport via flipping (periplasm to cytoplasm, n-C18:0)
   1,2-Diacyl-sn-glycerol (dioctadecanoyl, n-C18:0) [periplasm] → 1,2-Diacyl-sn-glycerol (dioctadecanoyl, n-C18:0) [cytosol]

168. Phosphatidylglycerophosphate transport via ABC system (n-C18:0, periplasm)
   ATP [cytosol] + H2O [cytosol] + Phosphatidylglycerophosphate (dioctadecanoyl, n-C18:0) [cytosol] → H+ [cytosol] + ADP [cytosol] + Phosphate [cytosol] + Phosphatidylglycerophosphate (dioctadecanoyl, n-C18:0) [periplasm]
   Genes: ZMO1_ZMO1790

169. Phosphatidate transport via ABC system (n-C14:0, periplasm)
   1,2-ditetradecanoyl-sn-glycerol 3-phosphate [cytosol] + ATP [cytosol] + H2O [cytosol] → H+ [cytosol] + ADP [cytosol] + Phosphate [cytosol] + 1,2-ditetradecanoyl-sn-glycerol 3-phosphate [periplasm]
   Genes: ZMO1_ZMO1790

170. 1,2 diacylglycerol transport via flipping (periplasm to cytoplasm, n-C12:0)
   1,2-Diacyl-sn-glycerol (didodecanoyl, n-C12:0) [periplasm] → 1,2-Diacyl-sn-glycerol (didodecanoyl, n-C12:0) [cytosol]

171. Phosphatidylglycerol transport via ABC system (n-C12:0, periplasm)
   Phosphatidylglycerol (didodecanoyl, n-C12:0) [cytosol] + ATP [cytosol] + H2O [cytosol] → H+ [cytosol] + ADP [cytosol] + Phosphate [cytosol] + Phosphatidylglycerol (didodecanoyl, n-C12:0) [periplasm]
   Genes: ZMO1_ZMO1790

172. Phosphatidylethanolamine transport via ABC system (n-C14:0, periplasm)
   ATP [cytosol] + H2O [cytosol] + Phosphatidylethanolamine (ditetradecanoyl, n-C14:0) [cytosol] → H+ [cytosol] + Phosphatidylethanolamine (ditetradecanoyl, n-C14:0) [periplasm] + ADP [cytosol] + Phosphate [cytosol]
   Genes: ZMO1_ZMO1790

173. 2-Acyl-sn-glycero-3-phosphoethanolamine (n-C14:0) transporter via facilitated diffusion (periplasm)
   2-Acyl-sn-glycero-3-phosphoethanolamine (n-C14:0) [periplasm] → 2-Acyl-sn-glycero-3-phosphoethanolamine (n-C14:0) [cytosol]
   Genes: ZMO1_ZMO0099

174. 2-Acyl-sn-glycero-3-phosphoethanolamine (n-C16:0) transporter via facilitated diffusion (periplasm)
   2-Acyl-sn-glycero-3-phosphoethanolamine (n-C16:0) [periplasm] → 2-Acyl-sn-glycero-3-phosphoethanolamine (n-C16:0) [cytosol]
   Genes: ZMO1_ZMO0099

175. 2-Acyl-sn-glycero-3-phosphoethanolamine (n-C18:0) transporter via facilitated diffusion (periplasm)
   2-Acyl-sn-glycero-3-phosphoethanolamine (n-C18:0) [periplasm] → 2-Acyl-sn-glycero-3-phosphoethanolamine (n-C18:0) [cytosol]
   Genes: ZMO1_ZMO0099

176. 2-Acyl-sn-glycero-3-phosphoethanolamine (n-C14:1) transporter via facilitated diffusion (periplasm)
   2-Acyl-sn-glycero-3-phosphoethanolamine (n-C14:1) [periplasm] → 2-Acyl-sn-glycero-3-phosphoethanolamine (n-C14:1) [cytosol]
   Genes: ZMO1_ZMO0099

177. 2-Acyl-sn-glycero-3-phosphoethanolamine (n-C16:1) transporter via facilitated diffusion (periplasm)
   2-Acyl-sn-glycero-3-phosphoethanolamine (n-C16:1) [periplasm] → 2-Acyl-sn-glycero-3-phosphoethanolamine (n-C16:1) [cytosol]
   Genes: ZMO1_ZMO0099

178. 2-Acyl-sn-glycero-3-phosphatidate (n-C16:1) transporter via facilitated diffusion (periplasm)
   2-hexadec-9-enoyl-sn-glycerol 3-phosphate [periplasm] → 2-hexadec-9-enoyl-sn-glycerol 3-phosphate [cytosol]
   Genes: ZMO1_ZMO0099

179. 2-Acyl-sn-glycero-3-phosphatidate (n-C18:1) transporter via facilitated diffusion (periplasm)
   2-octadec-11-enoyl-sn-glycerol 3-phosphate [periplasm] → 2-octadec-11-enoyl-sn-glycerol 3-phosphate [cytosol]
   Genes: ZMO1_ZMO0099

180. 2-Acyl-sn-glycero-3-phosphoglycerol (n-C12:0) transporter via facilitated diffusion (periplasm)
   2-Acyl-sn-glycero-3-phosphoglycerol (n-C12:0) [periplasm] → 2-Acyl-sn-glycero-3-phosphoglycerol (n-C12:0) [cytosol]
   Genes: ZMO1_ZMO0099

181. Phosphatidate transport via ABC system (n-C14:1, periplasm)
   1,2-ditetradec-7-enoyl-sn-glycerol 3-phosphate [cytosol] + ATP [cytosol] + H2O [cytosol] → H+ [cytosol] + ADP [cytosol] + Phosphate [cytosol] + 1,2-ditetradec-7-enoyl-sn-glycerol 3-phosphate [periplasm]
   Genes: ZMO1_ZMO1790

182. Phosphatidate transport via ABC system (n-C16:1, periplasm)
   ATP [cytosol] + 1,2-dihexadec-9-enoyl-sn-glycerol 3-phosphate [cytosol] + H2O [cytosol] → H+ [cytosol] + ADP [cytosol] + Phosphate [cytosol] + 1,2-dihexadec-9-enoyl-sn-glycerol 3-phosphate [periplasm]
   Genes: ZMO1_ZMO1790

183. Phosphatidate transport via ABC system (n-C18:0, periplasm)
   ATP [cytosol] + H2O [cytosol] + 1,2-dioctadecanoyl-sn-glycerol 3-phosphate [cytosol] → H+ [cytosol] + ADP [cytosol] + Phosphate [cytosol] + 1,2-dioctadecanoyl-sn-glycerol 3-phosphate [periplasm]
   Genes: ZMO1_ZMO1790

184. Phosphatidylethanolamine transport via ABC system (n-C12:0, periplasm)
   ATP [cytosol] + Phosphatidylethanolamine (didodecanoyl, n-C12:0) [cytosol] + H2O [cytosol] → H+ [cytosol] + Phosphatidylethanolamine (didodecanoyl, n-C12:0) [periplasm] + ADP [cytosol] + Phosphate [cytosol]
   Genes: ZMO1_ZMO1790

185. Phosphatidylethanolamine transport via ABC system (n-C18:0, periplasm)
   ATP [cytosol] + H2O [cytosol] + Phosphatidylethanolamine (dioctadecanoyl, n-C18:0) [cytosol] → H+ [cytosol] + ADP [cytosol] + Phosphate [cytosol] + Phosphatidylethanolamine (dioctadecanoyl, n-C18:0) [periplasm]
   Genes: ZMO1_ZMO1790

186. Thiol:disulfide reductase (DsbC)
   Fused thiol:disulfide interchange protein (reduced) [cytosol] + Protein disulfide isomerase II (oxidized) [periplasm] → Fused thiol:disulfide interchange protein (oxidized) [cytosol] + Protein disulfide isomerase II (reduced) [periplasm]
   Genes: ZMO1_ZMO1389

187. L-Cysteinylglycine (Cys-Gly) transport via ABC system (periplasm)
   ATP [cytosol] + Cys Gly [periplasm] + H2O [cytosol] → H+ [cytosol] + Cys Gly [cytosol] + ADP [cytosol] + Phosphate [cytosol]
   Genes: ZMO1_ZMO0983 and ZMO1_ZMO0981 and ZMO1_ZMO0982

188. 2-Acyl-sn-glycero-3-phosphoethanolamine (n-C18:1) transporter via facilitated diffusion (periplasm)
   2-Acyl-sn-glycero-3-phosphoethanolamine (n-C18:1) [periplasm] → 2-Acyl-sn-glycero-3-phosphoethanolamine (n-C18:1) [cytosol]
   Genes: ZMO1_ZMO0099

189. 2-Acyl-sn-glycero-3-phosphatidate (n-C14:0) transporter via facilitated diffusion (periplasm)
   2-tetradecanoyl-sn-glycerol 3-phosphate [periplasm] → 2-tetradecanoyl-sn-glycerol 3-phosphate [cytosol]
   Genes: ZMO1_ZMO0099

190. 2-Acyl-sn-glycero-3-phosphatidate (n-C16:0) transporter via facilitated diffusion (periplasm)
   2-hexadecanoyl-sn-glycerol 3-phosphate [periplasm] → 2-hexadecanoyl-sn-glycerol 3-phosphate [cytosol]
   Genes: ZMO1_ZMO0099

191. 2-Acyl-sn-glycero-3-phosphatidate (n-C18:0) transporter via facilitated diffusion (periplasm)
   2-octadecanoyl-sn-glycerol 3-phosphate [periplasm] → 2-octadecanoyl-sn-glycerol 3-phosphate [cytosol]
   Genes: ZMO1_ZMO0099

192. 2-Acyl-sn-glycero-3-phosphatidate (n-C14:1) transporter via facilitated diffusion (periplasm)
   2-tetradec-7-enoyl-sn-glycerol 3-phosphate [periplasm] → 2-tetradec-7-enoyl-sn-glycerol 3-phosphate [cytosol]
   Genes: ZMO1_ZMO0099

193. Phosphatidylethanolamine transport via ABC system (n-C18:1, periplasm)
   ATP [cytosol] + Phosphatidylethanolamine (dioctadec-11-enoyl, n-C18:1) [cytosol] + H2O [cytosol] → H+ [cytosol] + ADP [cytosol] + Phosphate [cytosol] + Phosphatidylethanolamine (dioctadec-11-enoyl, n-C18:1) [periplasm]
   Genes: ZMO1_ZMO1790

194. 1,2 diacylglycerol transport via flipping (periplasm to cytoplasm, n-C16:1)
   1,2-Diacyl-sn-glycerol (dihexadec-9-enoyl, n-C16:1) [periplasm] → 1,2-Diacyl-sn-glycerol (dihexadec-9-enoyl, n-C16:1) [cytosol]

195. 1,2 diacylglycerol transport via flipping (periplasm to cytoplasm, n-C18:1)
   1,2-Diacyl-sn-glycerol (dioctadec-11-enoyl, n-C18:1) [periplasm] → 1,2-Diacyl-sn-glycerol (dioctadec-11-enoyl, n-C18:1) [cytosol]

196. Thiol:disulfide reductase (DsbG)
   Fused thiol:disulfide interchange protein (reduced) [cytosol] + Periplasmic disulfide isomerase/thiol-disulphide oxidase (oxidized) [periplasm] → Fused thiol:disulfide interchange protein (oxidized) [cytosol] + Periplasmic disulfide isomerase/thiol-disulphide oxidase (reduced) [periplasm]
   Genes: ZMO1_ZMO1389 or ZMO1_ZMO0191

197. 5-Dehydro-D-gluconate transport via proton symport, reversible (periplasm)
   H+ [periplasm] + 5-Dehydro-D-gluconate [periplasm] ⇌ H+ [cytosol] + 5-Dehydro-D-gluconate [cytosol]
   Genes: ZMO1_ZMO1756

198. D-galactonate transport via proton symport (periplasm)
   H+ [periplasm] + D-Galactonate [periplasm] → H+ [cytosol] + D-Galactonate [cytosol]
   Genes: ZMO1_ZMO0966

199. D-serine transport in via proton symport (periplasm)
   H+ [periplasm] + D-Serine [periplasm] → H+ [cytosol] + D-Serine [cytosol]
   Genes: ZMO1_ZMO1804

200. Orotate transport via proton symport (2 H) (periplasm)
   2 H+ [periplasm] + Orotate [periplasm] → 2 H+ [cytosol] + Orotate [cytosol]
   Genes: ZMO1_ZMO0578 or ZMO1_ZMOp33x

201. D-Malate transport via proton symport (2 H) (periplasm)
   2 H+ [periplasm] + D-Malate [periplasm] → 2 H+ [cytosol] + D-Malate [cytosol]
   Genes: ZMO1_ZMO0578 or ZMO1_ZMOp33x

202. Fructoselysine transport via proton symport (periplasm)
   H+ [periplasm] + Fructoselysine [periplasm] → H+ [cytosol] + Fructoselysine [cytosol]
   Genes: ZMO1_ZMO1378 or ZMO1_ZMO1497 or ZMO1_ZMO1804

203. Psicoselysine transport via proton symport (periplasm)
   H+ [periplasm] + Psicoselysine [periplasm] → H+ [cytosol] + Psicoselysine [cytosol]
   Genes: ZMO1_ZMO1378 or ZMO1_ZMO1497 or ZMO1_ZMO1804

204. Glycine transport in via proton symport (periplasm)
   H+ [periplasm] + Glycine [periplasm] → H+ [cytosol] + Glycine [cytosol]
   Genes: ZMO1_ZMO1804 or ZMO1_ZMO1378

205. L-alanine transport in via proton symport (periplasm)
   H+ [periplasm] + L-Alanine [periplasm] → H+ [cytosol] + L-Alanine [cytosol]
   Genes: ZMO1_ZMO1804 or ZMO1_ZMO1001

206. Beta-alanine transport in via proton symport (periplasm)
   H+ [periplasm] + Beta-Alanine [periplasm] → Beta-Alanine [cytosol] + H+ [cytosol]
   Genes: ZMO1_ZMO1804

207. D-alanine transport in via proton symport (periplasm)
   H+ [periplasm] + D-Alanine [periplasm] → H+ [cytosol] + D-Alanine [cytosol]
   Genes: ZMO1_ZMO1804

208. Ethanolamine transport in via proton symport
   H+ [periplasm] + Ethanolamine [periplasm] → H+ [cytosol] + Ethanolamine [cytosol]

209. L-alanyl-L-glutamate transport in via proton symport (periplasm)
   L-alanine-L-glutamate [periplasm] + H+ [periplasm] → H+ [cytosol] + L-alanine-L-glutamate [cytosol]
   Genes: ZMO1_ZMO1001 or ZMO1_ZMO1001 or ZMO1_ZMO1001 or ZMO1_ZMO1001

210. Methanol reversible transport via diffusion (periplasm)
   Methanol [periplasm] ⇌ Methanol [cytosol]

211. Ethanol reversible transport via diffusion (periplasm)
   Ethanol [periplasm] ⇌ Ethanol [cytosol]

212. 5-Methylthio-D-ribose transport via proton symport (periplasm)
   H+ [cytosol] + 5-Methylthio-D-ribose [cytosol] → 5-Methylthio-D-ribose [periplasm] + H+ [periplasm]

213. L-alanyl-D-glutamate transport in via proton symport (periplasm)
   H+ [periplasm] + L-alanine-D-glutamate [periplasm] → H+ [cytosol] + L-alanine-D-glutamate [cytosol]
   Genes: ZMO1_ZMO1001 or ZMO1_ZMO1001 or ZMO1_ZMO1001 or ZMO1_ZMO1001

214. Biotin transport via proton symport (periplasm)
   H+ [periplasm] + Biotin [periplasm] → H+ [cytosol] + Biotin [cytosol]

215. 2-Deoxy-D-glucose transport via PEP:Pyr PTS (periplasm)
   Phosphoenolpyruvate [cytosol] + 2 Deoxy D glucose [periplasm] → 2 Deoxy D glucose 6 phosphate [cytosol] + Pyruvate [cytosol]
   Genes: ZMO1_ZMO1651

216. Arbutin transport via PEP:Pyr PTS (periplasm)
   Phosphoenolpyruvate [cytosol] + Arbutin [periplasm] → Arbutin 6-phosphate [cytosol] + Pyruvate [cytosol]
   Genes: ZMO1_ZMO1651

217. Chitobiose transport via PEP:Pyr PTS (periplasm)
   N,N'-diacetylchitobiose [periplasm] + Phosphoenolpyruvate [cytosol] → Diacetylchitobiose-6-phosphate [cytosol] + Pyruvate [cytosol]
   Genes: ZMO1_ZMO1651

218. Sn-Glycerol 2-phosphate transport via ABC system (periplasm)
   ATP [cytosol] + Glycerol 2-phosphate [periplasm] + H2O [cytosol] → H+ [cytosol] + ADP [cytosol] + Phosphate [cytosol] + Glycerol 2-phosphate [cytosol]
   Genes: ZMO1_ZMO1263 and ZMO1_ZMO1048

219. Cholate transport via proton antiport
   H+ [periplasm] + Cholate c [cytosol] → H+ [cytosol] + Cholate c [periplasm]
   Genes: ZMO1_ZMOp33x

220. Cystine efflux transport
   L Cystine [cytosol] → L Cystine [periplasm]
   Genes: ZMO1_ZMO0936 or ZMO1_ZMO1524

221. Transport of poly-?-1,6-N-acetyl-D-glucosamine (poly-?-1,6-N-acetyl-D-glucosamine synthase)
   Poly-?-1,6-N-acetyl-D-glucosamine [cytosol] → Poly-?-1,6-N-acetyl-D-glucosamine [periplasm]
   Genes: ZMO1_ZMO0654

222. Autoinducer-2 ABC transporter
   (2R,4S)-2-methyl-2,3,3,4-tetrahydroxytetrahydrofuran [periplasm] + ATP [cytosol] + H2O [cytosol] → H+ [cytosol] + (2R,4S)-2-methyl-2,3,3,4-tetrahydroxytetrahydrofuran [cytosol] + ADP [cytosol] + Phosphate [cytosol]
   Genes: ZMO1_ZMO0800

223. 4-hydroxybenzoate transport out via antiporter
   H+ [periplasm] + 4-Hydroxybenzoate [cytosol] → H+ [cytosol] + 4-Hydroxybenzoate [periplasm]
   Genes: (ZMO1_ZMO1432 and ZMO1_ZMO0965) or ZMO1_ZMO1430

224. Pseudouridine transport via permease
   Pseudouridine [periplasm] → Pseudouridine [cytosol]
   Genes: ZMO1_ZMO0967

225. Copper transport out via permease (no H+)
   Cu+ [cytosol] → Cu+ [periplasm]
   Genes: ZMO1_ZMO1044

226. Uric acid transporter
   H+ [periplasm] + Urate [periplasm] → H+ [cytosol] + Urate [cytosol]
   Genes: ZMO1_ZMO1866

227. Methylpshophonic acid abc transporter
   Methylphosphonic acid [periplasm] + ATP [cytosol] + H2O [cytosol] → H+ [cytosol] + Methylphosphonic acid [cytosol] + ADP [cytosol] + Phosphate [cytosol]
   Genes: ZMO1_ZMO0800 or ZMO1_ZMOp39x015 or ZMO1_ZMO0183 or ZMO1_ZMO1355

228. Na+/Acetate symport (periplasm)
   Sodium [periplasm] + Acetate [periplasm] → Acetate [cytosol] + Sodium [cytosol]

229. L-threonine transport via ABC system (periplasm)
   ATP [cytosol] + L-Threonine [periplasm] + H2O [cytosol] → L-Threonine [cytosol] + H+ [cytosol] + ADP [cytosol] + Phosphate [cytosol]
   Genes: ZMO1_ZMO1760

230. L-threonine efflux transport via proton antiport (periplasm)
   L-Threonine [cytosol] + H+ [periplasm] → H+ [cytosol] + L-Threonine [periplasm]
   Genes: ZMO1_ZMO1338 or ZMO1_ZMO1456 or ZMO1_ZMO1437

231. L-threonine  via sodium symport (periplasm)
   Sodium [periplasm] + L-Threonine [periplasm] → L-Threonine [cytosol] + Sodium [cytosol]
   Genes: ZMO1_ZMOp33x010 or ZMO1_ZMO0578

232. L-threonine reversible transport via proton symport (periplasm)
   H+ [periplasm] + L-Threonine [periplasm] → L-Threonine [cytosol] + H+ [cytosol]
   Genes: ZMO1_ZMO1465

233. L-valine transport via ABC system (periplasm)
   L-Valine [periplasm] + ATP [cytosol] + H2O [cytosol] → H+ [cytosol] + ADP [cytosol] + Phosphate [cytosol] + L-Valine [cytosol]
   Genes: ZMO1_ZMO0458 and ZMO1_ZMO0275

234. L-valine transport out via proton antiport (periplasm)
   H+ [periplasm] + L-Valine [cytosol] → H+ [cytosol] + L-Valine [periplasm]

235. L-arabinose transport via proton symport (periplasm)
   H+ [periplasm] + L-Arabinose [periplasm] ⇌ H+ [cytosol] + L-Arabinose [cytosol]
   Genes: ZMO1_ZMO0293 or ZMO1_ZMO0366

236. L-arabinose transport via proton antiport (periplasm)
   H+ [periplasm] + L-Arabinose [cytosol] → H+ [cytosol] + L-Arabinose [periplasm]
   Genes: ZMO1_ZMO1452 or ZMO1_ZMO1577

237. L-arabinose transport via ABC system (periplasm), EC 3.6.3.17
   ATP [cytosol] + H2O [cytosol] + L-Arabinose [periplasm] → H+ [cytosol] + ADP [cytosol] + Phosphate [cytosol] + L-Arabinose [cytosol]
   Genes: ZMO1_ZMO1263

238. L-arginine transport via ABC system (periplasm), EC 3.6.3.21
   ATP [cytosol] + H2O [cytosol] + L-Arginine [periplasm] → H+ [cytosol] + L-Arginine [cytosol] + ADP [cytosol] + Phosphate [cytosol]
   Genes: (ZMO1_ZMO1261 and ZMO1_ZMO0458) or (ZMO1_ZMO1901 and ZMO1_ZMO0458 and ZMO1_ZMO1049)

239. Arginine/agmatine antiport (periplasm)
   Agmatine [cytosol] + L-Arginine [periplasm] ⇌ L-Arginine [cytosol] + Agmatine [periplasm]
   Genes: ZMO1_ZMO1378 or ZMO1_ZMO1804

240. L-arginine transport out via proton antiport (cytoplasm to periplasm)
   L-Arginine [cytosol] + H+ [periplasm] → H+ [cytosol] + L-Arginine [periplasm]
   Genes: ZMO1_ZMO1973

241. Choline transport via ABC system (periplasm)
   ATP [cytosol] + Choline [periplasm] + H2O [cytosol] → H+ [cytosol] + Choline [cytosol] + ADP [cytosol] + Phosphate [cytosol]
   Genes: ZMO1_ZMO1262 and ZMO1_ZMO1263

242. Choline transport via proton antiport (periplasm)
   H+ [periplasm] + Choline [cytosol] → H+ [cytosol] + Choline [periplasm]
   Genes: ZMO1_ZMO0697 or ZMO1_ZMO0108

243. L-cysteine uptake via ABC system (periplasm), EC 3.6.3.21
   ATP [cytosol] + L-Cysteine [periplasm] + H2O [cytosol] → H+ [cytosol] + ADP [cytosol] + Phosphate [cytosol] + L-Cysteine [cytosol]
   Genes: ZMO1_ZMO1590 and ZMO1_ZMO1263 and ZMO1_ZMO0458 and ZMO1_ZMO0458 and ZMO1_ZMO1050

244. L-cysteine export via ABC system (cytoplasm to periplasm), EC 3.6.3.21
   L-Cysteine [cytosol] + ATP [cytosol] + H2O [cytosol] → H+ [cytosol] + ADP [cytosol] + Phosphate [cytosol] + L-Cysteine [periplasm]
   Genes: ZMO1_ZMOp39x013 and ZMO1_ZMO1790

245. L-cysteine export via facilitated transport
   L-Cysteine [cytosol] → L-Cysteine [periplasm]
   Genes: ZMO1_ZMO0936 or ZMO1_ZMO1346

246. Lysine/Cadaverine antiporter (periplasm)
   H+ [periplasm] + 1,5-Diaminopentane [cytosol] + L-Lysine [periplasm] → H+ [cytosol] + 1,5-Diaminopentane [periplasm] + L-Lysine [cytosol]
   Genes: ZMO1_ZMO1378

247. L-lysine transport out via proton antiport (cytoplasm to periplasm)
   H+ [periplasm] + L-Lysine [cytosol] → H+ [cytosol] + L-Lysine [periplasm]
   Genes: ZMO1_ZMO1338 or ZMO1_ZMO1437 or ZMO1_ZMO1456 or ZMO1_ZMO0047 or ZMO1_ZMO1973

248. L-lysine transport via ABC system (periplasm), EC 3.6.3.21
   ATP [cytosol] + H2O [cytosol] + L-Lysine [periplasm] → H+ [cytosol] + ADP [cytosol] + Phosphate [cytosol] + L-Lysine [cytosol]
   Genes: (ZMO1_ZMO1261 and ZMO1_ZMO0458) or (ZMO1_ZMO1901 and ZMO1_ZMO0458 and ZMO1_ZMO1049)

249. L-lysine transport in via proton symport (periplasm)
   H+ [periplasm] + L-Lysine [periplasm] → H+ [cytosol] + L-Lysine [cytosol]
   Genes: ZMO1_ZMO1497 or ZMO1_ZMO1804

250. D-carnitine outward transport (H+ antiport)
   H+ [periplasm] + D-Carnitine [periplasm] ⇌ H+ [cytosol] + D-Carnitine [cytosol]
   Genes: ZMO1_ZMO0293

251. L-carnitine/D-carnitine antiporter (periplasm)
   L-Carnitine [periplasm] + D-Carnitine [cytosol] → D-Carnitine [periplasm] + L-Carnitine [cytosol]

252. D-carnitine transport via ABC system (periplasm)
   D-Carnitine [periplasm] + ATP [cytosol] + H2O [cytosol] → H+ [cytosol] + ADP [cytosol] + Phosphate [cytosol] + D-Carnitine [cytosol]
   Genes: ZMO1_ZMO1262 and ZMO1_ZMO0572

253. L-leucine transport via ABC system (periplasm)
   ATP [cytosol] + H2O [cytosol] + L-Leucine [periplasm] → H+ [cytosol] + ADP [cytosol] + Phosphate [cytosol] + L-Leucine [cytosol]
   Genes: ZMO1_ZMO0458 and ZMO1_ZMO0275

254. L-leucine transport out via proton antiport (periplasm)
   H+ [periplasm] + L-Leucine [cytosol] → H+ [cytosol] + L-Leucine [periplasm]
   Genes: ZMO1_ZMO1338

255. L-methionine transport via ABC system (periplasm)
   ATP [cytosol] + L-Methionine [periplasm] + H2O [cytosol] → H+ [cytosol] + ADP [cytosol] + L-Methionine [cytosol] + Phosphate [cytosol]
   Genes: ZMO1_ZMO0416

256. L-methionine tranport out via proton antiport (periplasm)
   H+ [periplasm] + L-Methionine [cytosol] → H+ [cytosol] + L-Methionine [periplasm]
   Genes: ZMO1_ZMO1338

257. L-serine via sodium symport (periplasm)
   Sodium [periplasm] + L-Serine [periplasm] → L-Serine [cytosol] + Sodium [cytosol]
   Genes: ZMO1_ZMOp33x010 or ZMO1_ZMO0578

258. L-serine export via facilitated transport
   L-Serine [cytosol] → L-Serine [periplasm]
   Genes: ZMO1_ZMO0936

259. L-serine reversible transport via proton symport (periplasm)
   H+ [periplasm] + L-Serine [periplasm] → H+ [cytosol] + L-Serine [cytosol]
   Genes: ZMO1_ZMO1465 or ZMO1_ZMO1465

260. L-isoleucine transport via ABC system (periplasm)
   ATP [cytosol] + L-Isoleucine [periplasm] + H2O [cytosol] → H+ [cytosol] + ADP [cytosol] + Phosphate [cytosol] + L-Isoleucine [cytosol]
   Genes: ZMO1_ZMO0275

261. L-isoleucine transport out via proton antiport (periplasm)
   H+ [periplasm] + L-Isoleucine [cytosol] → H+ [cytosol] + L-Isoleucine [periplasm]

262. L-isoleucine reversible transport via proton symport (periplasm)
   H+ [periplasm] + L-Isoleucine [periplasm] → H+ [cytosol] + L-Isoleucine [cytosol]

263. Indole transport via proton symport, irreversible (periplasm)
   H+ [cytosol] + Indole [cytosol] → H+ [periplasm] + Indole [periplasm]
   Genes: ZMO1_ZMO0283 or ZMO1_ZMO0778 or ZMO1_ZMO1527 or ZMO1_ZMO1528 and ZMO1_ZMO0282 or ZMO1_ZMO0779 or ZMO1_ZMO1529

264. Indole transport via proton symport, reversible (periplasm)
   H+ [periplasm] + Indole [periplasm] → H+ [cytosol] + Indole [cytosol]

265. Inosine transport in via proton symport (periplasm)
   H+ [periplasm] + Inosine [periplasm] → H+ [cytosol] + Inosine [cytosol]
   Genes: ZMO1_ZMO1572

266. Inosine transport out via proton antiport (perisplasm)
   H+ [periplasm] + Inosine [cytosol] → H+ [cytosol] + Inosine [periplasm]
   Genes: ZMO1_ZMO1452 or ZMO1_ZMO1577

267. Glycine betaine transport via ABC system (periplasm)
   ATP [cytosol] + H2O [cytosol] + Glycine betaine [periplasm] → H+ [cytosol] + Glycine betaine [cytosol] + ADP [cytosol] + Phosphate [cytosol]
   Genes: ZMO1_ZMO1263 and ZMO1_ZMO1262

268. Glycine betaine transport via proton antiport (periplasm)
   Glycine betaine [cytosol] + H+ [periplasm] → H+ [cytosol] + Glycine betaine [periplasm]
   Genes: ZMO1_ZMO0697 or ZMO1_ZMO0108

269. Glycine betaine transport via proton symport (periplasm)
   H+ [periplasm] + Glycine betaine [periplasm] → H+ [cytosol] + Glycine betaine [cytosol]
   Genes: ZMO1_ZMO0293 or ZMO1_ZMO0366

270. Lactose transport via proton aniport (periplasm)
   Lactose [cytosol] + H+ [periplasm] → H+ [cytosol] + Lactose [periplasm]
   Genes: ZMO1_ZMO1452 or ZMO1_ZMO1577

271. Lactose transport via proton symport (periplasm)
   H+ [periplasm] + Lactose [periplasm] → Lactose [cytosol] + H+ [cytosol]
   Genes: ZMO1_ZMO0581

272. Spermidine transport via ABC system (periplasm), EC 3.6.3.31
   ATP [cytosol] + Spermidine [periplasm] + H2O [cytosol] → H+ [cytosol] + ADP [cytosol] + Phosphate [cytosol] + Spermidine [cytosol]
   Genes: ZMO1_ZMO1263 and ZMO1_ZMO1262

273. Spermidine transport out via proton antiport (periplasm)
   H+ [periplasm] + Spermidine [cytosol] → H+ [cytosol] + Spermidine [periplasm]
   Genes: ZMO1_ZMO0697 or ZMO1_ZMO0108

274. Reduced glutathione via ABC system (periplasm)
   ATP [cytosol] + H2O [cytosol] + Reduced glutathione [periplasm] → H+ [cytosol] + Reduced glutathione [cytosol] + ADP [cytosol] + Phosphate [cytosol]
   Genes: ZMO1_ZMO0983 and ZMO1_ZMO0981 and ZMO1_ZMO0982

275. Glutathione export via ABC system (cytoplasm to periplasm)
   Reduced glutathione [cytosol] + ATP [cytosol] + H2O [cytosol] → H+ [cytosol] + ADP [cytosol] + Phosphate [cytosol] + Reduced glutathione [periplasm]
   Genes: ZMO1_ZMO1790 and ZMO1_ZMOp39x013

276. Guanosine transport in via proton symport (periplasm)
   H+ [periplasm] + Guanosine [periplasm] → H+ [cytosol] + Guanosine [cytosol]
   Genes: ZMO1_ZMO1572

277. Guanosine transport out via proton antiport (periplasm)
   H+ [periplasm] + Guanosine [cytosol] → H+ [cytosol] + Guanosine [periplasm]
   Genes: ZMO1_ZMO1452 or ZMO1_ZMO1577